One subsystem of modelColonErrors (franciscozorrilla/Chalmers-iGEM2018), a genome-scale metabolic model of an organism or community that the file does not name: 61 reactions.

1. Unspecific Monooxygenase, EC 1.14.14.1
   2 H+ + O2 + testosterone → 19-hydroxytestosterone + H2O  (cytosol)

2. HMR_2030, EC 1.14.14.1
   19-hydroxytestosterone + 2 H+ + O2 → 19-oxo-testosterone + 2 H2O  (cytosol)

3. HMR_2031, EC 1.14.14.1
   19-oxo-testosterone + 2 H+ + O2 → estradiol-17beta + formate + H2O  (cytosol)

4. HMR_2042, EC 1.14.14.1
   estradiol-17beta + H+ + NADPH + O2 → 2-hydroxyestradiol-17beta + H2O + NADP+  (cytosol)

5. HMR_2044, EC 2.1.1.6
   2-hydroxy-3-methoxy-17beta-estradiol + SAH ⇌ 2-hydroxyestradiol-17beta + SAM  (cytosol)

6. HMR_2045, EC 2.1.1.6
   2-hydroxyestradiol-17beta + SAM ⇌ 2-methoxyestradiol-17beta + SAH  (cytosol)

7. HMR_2099, EC 1.11.1.7, 1.11.1.8, 1.11.2.2
   17beta-estradiol-2,3-semiquinone + 2 H+ + H2O ⇌ 2-hydroxyestradiol-17beta + H2O2  (cytosol)

8. HMR_2046, EC 1.14.13.67
   estradiol-17beta + H+ + NADPH + O2 → 4-hydroxy-17beta-estradiol + H2O + NADP+  (cytosol)

9. HMR_2048, EC 2.1.1.6
   4-hydroxy-17beta-estradiol + SAM ⇌ 4-methoxy-17beta-estradiol + SAH  (cytosol)

10. Peroxidase, EC 1.11.1.7, 1.11.1.8, 1.11.2.2
   17beta-estradiol-3,4-semiquinone + 2 H2O ⇌ 4-hydroxy-17beta-estradiol + H2O2  (cytosol)

11. HMR_2032, EC 1.14.14.1
   4-androstene-3,17-dione + 2 H+ + O2 → 19-hydroxyandrostenedione + H2O  (cytosol)

12. HMR_2033, EC 1.14.14.1
   19-hydroxyandrostenedione + 2 H+ + O2 → 19-oxoandrostenedione + 2 H2O  (cytosol)

13. HMR_2034, EC 1.14.14.1
   19-oxoandrostenedione + 2 H+ + O2 → estrone + formate + H2O  (cytosol)

14. HMR_2036, EC 1.1.1.62
   estrone + H+ + NADPH → estradiol-17beta + NADP+  (cytosol)

15. HMR_2049, EC 1.14.13.67
   estrone + H+ + NADPH + O2 → 4-hydroxyestrone + H2O + NADP+  (cytosol)

16. HMR_2052, EC 2.1.1.6
   4-hydroxyestrone + SAM ⇌ 4-methoxyestrone + SAH  (cytosol)

17. HMR_2076, EC 1.11.1.7, 1.11.1.8, 1.11.2.2
   4-hydroxyestrone + H2O2 ⇌ estrone-3,4-semiquinone + 2 H+ + H2O  (cytosol)

18. HMR_2079
   estrone-3,4-semiquinone + O2 → estrone-3,4-quinone + O2-  (cytosol)

19. HMR_2083, EC 2.5.1.18
   estrone-3,4-quinone + GSH → 4-hydroxyestrone-2-S-glutathione  (cytosol)

20. HMR_2053, EC 1.14.14.1
   estrone + H+ + NADPH + O2 → 16alpha-hydroxyestrone + H2O + NADP+  (cytosol)

21. HMR_2055, EC 1.14.13.67
   estrone + H+ + NADPH + O2 → 2-hydroxyestrone + H2O + NADP+  (cytosol)

22. HMR_2058, EC 2.1.1.6
   2-hydroxyestrone + SAM ⇌ 2-methoxyestrone + SAH  (cytosol)

23. HMR_2060, EC 2.1.1.6
   2-hydroxy-3-methoxyestrone + SAH ⇌ 2-hydroxyestrone + SAM  (cytosol)

24. HMR_2061, EC 1.11.1.7, 1.11.1.8, 1.11.2.2
   2-hydroxyestrone + H2O2 ⇌ estrone-2,3-semiquinone + 2 H+ + H2O  (cytosol)

25. HMR_2064
   estrone-2,3-semiquinone + O2 → estrone-2,3-quinone + O2-  (cytosol)

26. HMR_2068, EC 2.5.1.18
   estrone-2,3-quinone + GSH → 2-hydroxyestrone-1-S-glutathione  (cytosol)

27. HMR_2072, EC 2.5.1.18
   estrone-2,3-quinone + GSH → 2-hydroxyestrone-4-S-glutathione  (cytosol)

28. HMR_2038, EC 3.1.6.1, 3.1.6.2
   estrone 3-sulfate + H2O → estrone + sulfate  (cytosol)

29. HMR_2043, EC 1.14.14.1
   estradiol-17beta + H+ + NADPH + O2 → 2-hydroxyestradiol-17beta + H2O + NADP+  (endoplasmic reticulum)

30. HMR_2047, EC 1.14.13.67
   estradiol-17beta + H+ + NADPH + O2 → 4-hydroxy-17beta-estradiol + H2O + NADP+  (endoplasmic reticulum)

31. HMR_2051, EC 1.14.13.67
   estrone + H+ + NADPH + O2 → 4-hydroxyestrone + H2O + NADP+  (endoplasmic reticulum)

32. HMR_2078, EC 1.11.1.7, 1.11.1.8, 1.11.2.2
   4-hydroxyestrone + H2O2 ⇌ estrone-3,4-semiquinone + 2 H+ + H2O  (endoplasmic reticulum)

33. HMR_2054, EC 1.14.14.1
   estrone + H+ + NADPH + O2 → 16alpha-hydroxyestrone + H2O + NADP+  (endoplasmic reticulum)

34. HMR_2057, EC 1.14.13.67
   estrone + H+ + NADPH + O2 → 2-hydroxyestrone + H2O + NADP+  (endoplasmic reticulum)

35. HMR_2059, EC 2.1.1.6
   2-hydroxyestrone + SAM ⇌ 2-methoxyestrone + SAH  (endoplasmic reticulum)

36. HMR_2063, EC 1.11.1.7, 1.11.1.8, 1.11.2.2
   2-hydroxyestrone + H2O2 ⇌ estrone-2,3-semiquinone + 2 H+ + H2O  (endoplasmic reticulum)

37. HMR_2069, EC 2.5.1.18
   estrone-2,3-quinone + GSH → 2-hydroxyestrone-1-S-glutathione  (mitochondria)

38. HMR_2070, EC 2.5.1.18
   estrone-2,3-quinone + GSH → 2-hydroxyestrone-1-S-glutathione  (endoplasmic reticulum)

39. HMR_2071, EC 2.5.1.18
   estrone-2,3-quinone + GSH → 2-hydroxyestrone-1-S-glutathione  (peroxisome)

40. HMR_2073, EC 2.5.1.18
   estrone-2,3-quinone + GSH → 2-hydroxyestrone-4-S-glutathione  (mitochondria)

41. HMR_2074, EC 2.5.1.18
   estrone-2,3-quinone + GSH → 2-hydroxyestrone-4-S-glutathione  (endoplasmic reticulum)

42. HMR_2075, EC 2.5.1.18
   estrone-2,3-quinone + GSH → 2-hydroxyestrone-4-S-glutathione  (peroxisome)

43. HMR_2084, EC 2.5.1.18
   estrone-3,4-quinone + GSH → 4-hydroxyestrone-2-S-glutathione  (mitochondria)

44. HMR_2085, EC 2.5.1.18
   estrone-3,4-quinone + GSH → 4-hydroxyestrone-2-S-glutathione  (endoplasmic reticulum)

45. HMR_2086, EC 2.5.1.18
   estrone-3,4-quinone + GSH → 4-hydroxyestrone-2-S-glutathione  (peroxisome)

46. Peroxidase, EC 1.11.1.7, 1.11.1.8, 1.11.2.2
   17beta-estradiol-3,4-semiquinone + 2 H2O ⇌ 4-hydroxy-17beta-estradiol + H2O2  (lysosome)

47. HMR_2091
   17beta-estradiol-3,4-semiquinone + O2 → 17beta-estradiol-3,4-quinone + O2-  (cytosol)

48. HMR_2095, EC 2.5.1.18
   17beta-estradiol-3,4-quinone + GSH → 4-hydroxy-17beta-estradiol-2-S-glutathione  (cytosol)

49. HMR_2096, EC 2.5.1.18
   17beta-estradiol-3,4-quinone + GSH → 4-hydroxy-17beta-estradiol-2-S-glutathione  (mitochondria)

50. HMR_2097, EC 2.5.1.18
   17beta-estradiol-3,4-quinone + GSH → 4-hydroxy-17beta-estradiol-2-S-glutathione  (endoplasmic reticulum)

51. HMR_2098, EC 2.5.1.18
   17beta-estradiol-3,4-quinone + GSH → 4-hydroxy-17beta-estradiol-2-S-glutathione  (peroxisome)

52. HMR_2100, EC 1.11.1.7, 1.11.1.8, 1.11.2.2
   17beta-estradiol-2,3-semiquinone + 2 H+ + H2O ⇌ 2-hydroxyestradiol-17beta + H2O2  (lysosome)

53. HMR_2102
   17beta-estradiol-2,3-semiquinone + O2 → 17beta-estradiol-2,3-quinone + O2-  (cytosol)

54. HMR_2106, EC 2.5.1.18
   17beta-estradiol-2,3-quinone + GSH → 2-hydroxy-17beta-estradiol-4-S-glutathione  (cytosol)

55. HMR_2110, EC 2.5.1.18
   17beta-estradiol-2,3-quinone + GSH → 2-hydroxy-17beta-estradiol-1-S-glutathione  (cytosol)

56. HMR_2107, EC 2.5.1.18
   17beta-estradiol-2,3-quinone + GSH → 2-hydroxy-17beta-estradiol-4-S-glutathione  (mitochondria)

57. HMR_2108, EC 2.5.1.18
   17beta-estradiol-2,3-quinone + GSH → 2-hydroxy-17beta-estradiol-4-S-glutathione  (endoplasmic reticulum)

58. HMR_2109, EC 2.5.1.18
   17beta-estradiol-2,3-quinone + GSH → 2-hydroxy-17beta-estradiol-4-S-glutathione  (peroxisome)

59. HMR_2111, EC 2.5.1.18
   17beta-estradiol-2,3-quinone + GSH → 2-hydroxy-17beta-estradiol-1-S-glutathione  (mitochondria)

60. HMR_2112, EC 2.5.1.18
   17beta-estradiol-2,3-quinone + GSH → 2-hydroxy-17beta-estradiol-1-S-glutathione  (endoplasmic reticulum)

61. HMR_2113, EC 2.5.1.18
   17beta-estradiol-2,3-quinone + GSH → 2-hydroxy-17beta-estradiol-1-S-glutathione  (peroxisome)

Subsystem: Estrogen metabolism